Xylene degradation in Coxiella burnetii (strain RSA 493 / Nine Mile phase I)
Subsystem of Path2Models BMID000000140303, a genome-scale metabolic model of Coxiella burnetii (strain RSA 493 / Nine Mile phase I). It holds 3 reactions.
The model assigns no subsystems; reactions are grouped by the KEGG pathway of their KEGG reaction, so a group may be only a fragment of its pathway. Arrows are two-way because the pipeline did not curate directions.

1. acetaldehyde:NAD+ oxidoreductase (CoA-acetylating) (MNXR353_i), EC 1.2.1.10
   H(+) + NADH(2-) + acetyl-CoA(4-) ⇌ CoA + acetaldehyde + NAD(+)  (intracellular)
   KEGG R00228

2. R05297 (MNXR55808_i), EC 4.2.1.132, 4.2.1.80
   2-Hydroxy-cis-hex-2,4-dienoate + H2O ⇌ 4-hydroxy-2-oxohexanoate  (intracellular)
   KEGG R05297, R05864

3. R05298 (MNXR2998_i), EC 4.1.3.-, 4.1.3.39
   pyruvate + propanal ⇌ 4-hydroxy-2-oxohexanoate  (intracellular)
   KEGG R05298